One subsystem of Recon (CompBtBs/COBRAxy), a genome-scale metabolic model of an organism or community that the file does not name: 65 reactions and 91 genes.

- D-Glucose 6-Phosphate -> 1D-Myo-Inositol 1-Phosphate in the cytosol. Myo-Inositol-1-Phosphate Synthase (EC 5.5.1.4), encoded by G_51477__46__1. PMID 12941308.
- H2O + 1D-Myo-Inositol 1-Phosphate -> Orthophosphate + Myo-Inositol in the cytosol. Myo-Inositol 1-Phosphatase (EC 3.1.3.25), encoded by G_3612__46__1 or G_3613__46__1 or G_8776__46__1 or G_8898__46__1. PMID 1377913, 2906139, 9322233.
- Oxygen + Myo-Inositol -> H2O + H+ + D-Glucuronate in the cytosol. Inositol Oxygenase (EC 1.13.99.1), encoded by G_55586__46__1. PMID 15504367.
- H2O + 5-Diphosphoinositol Pentakisphosphate -> H+ + Myo-Inositol Hexakisphosphate + Orthophosphate in the nucleus. 5-Diphosphoinositol-1, 2, 3, 4, 6-Pentakisphosphate Diphosphohydrolase, Nuclear (EC 3.6.1.52), encoded by G_51447__46__3 or G_9807__46__2 or G_51447__46__3 or G_51447__46__3 or G_9807__46__2 or G_51447__46__3 or G_117283__46__1 or G_51447__46__3 or G_51447__46__3. PMID 11502751.
- D-Glucose 6-Phosphate -> 1D-Myo-Inositol 3-Phosphate in the cytosol. 1D-Myo-Inositol-3-Phosphate Lyase (Isomerizing) (EC 5.5.1.4), encoded by G_51477__46__1.
- H2O + 1D-Myo-Inositol 3-Phosphate -> Orthophosphate + Myo-Inositol in the cytosol. Myo-Inositol 3-Phosphatase (EC 3.1.3.25), encoded by G_3612__46__1 or G_3613__46__1. PMID 1377913, 2906139, 9322233.
- Phosphatidylethanolamine + Phosphoethanolaminyl-Trimannosyl-Glucosaminyl-Acylphosphatidylinositol (H6) -> (Phosphoethanolaminyl-Mannosyl),(Phosphoethanolaminyl)-Dimannosyl-Glucosaminyl-Acylphosphatidylinositol (H7) + 1,2-Diacylglycerol-Ld-Pe-Pool in the endoplasmic reticulum. HMR 8395 (EC 2.7.1.137), encoded by G_5281__46__1 or G_54872__46__1.
- Phosphatidylethanolamine + (Phosphoethanolaminyl-Mannosyl),(Phosphoethanolaminyl)-Dimannosyl-Glucosaminyl-Acylphosphatidylinositol (H7) -> Gpi Heparan Sulfate + 1,2-Diacylglycerol-Ld-Pe-Pool in the endoplasmic reticulum. HMR 8399 (EC 2.7.-.-), encoded by G_23556__46__1.
- Phosphatidylethanolamine + Phosphoethanolaminyl-Trimannosyl-Glucosaminyl-Acylphosphatidylinositol (H6) -> (Phosphoethanolaminyl-Dimannosyl),(Phosphoethanolaminyl)-Mannosyl-Glucosaminyl-Acylphosphatidylinositol (H7) + 1,2-Diacylglycerol-Ld-Pe-Pool in the endoplasmic reticulum. HMR 8397 (EC 2.7.-.-), encoded by G_23556__46__1.
- H2O + 1D-Myo-Inositol 1,3,4,5-Tetrakisphosphate -> Orthophosphate + 1D-Myo-Inositol 1,3,4-Trisphosphate in the cytosol. Inositol-1, 3, 4, 5-Trisphosphate 5-Phosphatase (EC 3.1.3.56), encoded by G_3635__46__1 or G_8867__46__2 or G_3636__46__1 or G_27124__46__2 or G_8867__46__2 or G_27124__46__2 or G_3633__46__1 or G_56623__46__1 or G_3632__46__1. PMID 10593988, 10764818, 15261714, 2906139, 7721860, 8006039, 8013665, 8530088, 8769125, 9428629, 9824312.
- H2O + 1D-Myo-Inositol 1,3,4-Trisphosphate -> Orthophosphate + 1D-Myo-Inositol 1,3-Bisphosphate in the cytosol. Inositol-1, 3, 4-Trisphosphate 4-Phosphatase (EC 3.1.3.66), no gene assigned. PMID 2906139.
- H2O + 1D-Myo-Inositol 1,3-Bisphosphate -> Orthophosphate + 1D-Myo-Inositol 1-Phosphate in the cytosol. Inositol-1, 3-Bisphosphate 3-Phosphatase (EC 3.1.3.64), no gene assigned. PMID 2906139.
- H2O + 1D-Myo-Inositol 1,3,4-Trisphosphate -> Orthophosphate + 1D-Myo-Inositol 3,4-Bisphosphate in the cytosol. Inositol-1, 3, 4-Trisphosphate 1-Phosphatase (EC 3.1.3.61), encoded by G_3628__46__1. PMID 2906139, 8390685.
- H2O + 1D-Myo-Inositol 3,4-Bisphosphate -> Orthophosphate + 1D-Myo-Inositol 3-Phosphate in the cytosol. Inositol-3, 4-Bisphosphate 4-Phosphatase (EC 3.1.3.66), encoded by G_3631__46__2 or G_3631__46__2 or G_8821__46__1. PMID 2906139, 7608176, 9295334.
- ATP + 1D-Myo-Inositol 1,3,4-Trisphosphate -> H+ + ADP + 1D-Myo-Inositol 1,3,4,5-Tetrakisphosphate in the cytosol. ATP:1D-Myo-Inositol-1, 3, 4-Trisphosphate 5-Phosphotransferase (EC 2.7.1.159), encoded by G_3705__46__1.
- H2O + 1D-Myo-Inositol 1,3,4,5-Tetrakisphosphate -> Orthophosphate + 1D-Myo-Inositol 1,4,5-Trisphosphate in the cytosol. D-Myo-Inositol 1, 3, 4, 5-Tetrakisphosphate 3-Phosphohydrolase (EC 3.1.3.62), encoded by G_9562__46__1.
- ATP + 1D-Myo-Inositol 1,4,5-Trisphosphate -> H+ + ADP + 1D-Myo-Inositol 1,3,4,5-Tetrakisphosphate in the cytosol. Inositol-1, 4, 5-Trisphosphate 3-Kinase (EC 2.7.1.127), encoded by G_3706__46__1 or G_80271__46__1 or G_3707__46__1. PMID 11085927, 1654894, 2906139.
- H2O + 1D-Myo-Inositol 1,4,5-Trisphosphate -> Orthophosphate + (1R,2R,3R,4R,5R,6S)-2,3,5,6-Tetrahydroxy-4-(Phosphonatooxy)Cyclohexyl Phosphate in the cytosol. Inositol-1, 4, 5-Trisphosphate 5-Phosphatase (EC 3.1.3.56), encoded by G_3635__46__1 or G_8867__46__2 or G_3636__46__1 or G_27124__46__2 or G_8867__46__2 or G_27124__46__2 or G_3633__46__1 or G_56623__46__1 or G_3632__46__1. PMID 10593988, 10764818, 15261714, 2906139, 7721860, 8006039, 8013665, 8530088, 8769125, 9428629, 9824312.
- H2O + (1R,2R,3R,4R,5R,6S)-2,3,5,6-Tetrahydroxy-4-(Phosphonatooxy)Cyclohexyl Phosphate -> Orthophosphate + 1D-Myo-Inositol 1-Phosphate in the cytosol. Inositol-1, 4-Bisphosphate 4-Phosphatase, no gene assigned. PMID 2906139.
- H2O + (1R,2R,3R,4R,5R,6S)-2,3,5,6-Tetrahydroxy-4-(Phosphonatooxy)Cyclohexyl Phosphate -> Orthophosphate + 1D-Myo-Inositol 4-Phosphate in the cytosol. Inositol-1, 4-Bisphosphate 1-Phosphatase (EC 3.1.3.61), encoded by G_3628__46__1. PMID 2906139, 8390685.
- H2O + 1D-Myo-Inositol 4-Phosphate -> Orthophosphate + Myo-Inositol in the cytosol. Myo-Inositol 4-Phosphatase (EC 3.1.3.25), encoded by G_3612__46__1 or G_3613__46__1. PMID 1377913, 2906139, 9322233.
- H2O + 1-Phosphatidyl-1D-Myo-Inositol 3,4,5-Trisphosphate -> Orthophosphate + Phosphatidylinositol 4,5-Bisphosphate in the cytosol. Phosphatidylinositol-3, 4, 5-Trisphosphate 3-Phosphatase (EC 3.1.3.67), encoded by G_5728__46__1. PMID 11463863.
- ATP + Phosphatidylinositol 4,5-Bisphosphate -> H+ + ADP + 1-Phosphatidyl-1D-Myo-Inositol 3,4,5-Trisphosphate in the cytosol. Phosphatidylinositol 4, 5-Bisphosphate 3-Kinase (EC 2.7.1.153), encoded by (G_5291__46__1 and G_5295__46__3) or (G_5293__46__1 and G_8503__46__1) or (G_5296__46__1 and G_5290__46__1) or (G_5293__46__1 and G_5295__46__3) or (G_5293__46__1 and G_5295__46__3) or (G_5291__46__1 and G_5295__46__3) or (G_5296__46__1 and G_5291__46__1) or (G_5295__46__3 and G_5290__46__1) or (G_10870__46__1 and G_5294__46__1) or (G_23533__46__1 and G_5294__46__1) or (G_5295__46__3 and G_5293__46__1) or (G_5290__46__1 and G_5295__46__3) or (G_5290__46__1 and G_8503__46__1) or (G_5290__46__1 and G_5295__46__3) or (G_5291__46__1 and G_8503__46__1) or (G_5293__46__1 and G_5296__46__1) or (G_5295__46__3 and G_5291__46__1). PMID 12507995, 15780590, 2174051, 7624799, 7713498, 8246984, 9113989.
- H2O + 1-Phosphatidyl-1D-Myo-Inositol 3,4,5-Trisphosphate -> Orthophosphate + 1-Phosphatidyl-1D-Myo-Inositol 3,4-Bisphosphate in the cytosol. Phosphatidylinositol-3, 4, 5-Trisphosphate 5-Phosphatase (EC 1.5.1.12), encoded by G_3633__46__1 or G_27124__46__2 or G_3635__46__1 or G_3636__46__1 or G_8871__46__1 or G_56623__46__1 or G_8867__46__2 or G_27124__46__2 or G_8867__46__2 or G_3632__46__1. PMID 10358929.
- ATP + 1-Phosphatidyl-1D-Myo-Inositol 3,4-Bisphosphate -> H+ + ADP + 1-Phosphatidyl-1D-Myo-Inositol 3,4,5-Trisphosphate in the cytosol. Phosphatidylinositol 3, 4-Bisphosphate 5-Kinase, encoded by G_8394__46__1 or G_23396__46__1 or G_8395__46__1. PMID 10358929, 1850246, 1851250, 2174884, 8042983.
- H2O + 1-Phosphatidyl-1D-Myo-Inositol 3,4,5-Trisphosphate -> Orthophosphate + 1-Phosphatidyl-1D-Myo-Inositol 3,5-Bisphosphate in the cytosol. Phosphatidylinositol-3, 4, 5-Trisphosphate 3-Phosphatase (EC 3.1.3.67), encoded by G_93492__46__1 or G_5728__46__1. PMID 7556092.
- H2O + 1-Phosphatidyl-1D-Myo-Inositol 3,5-Bisphosphate -> Orthophosphate + 1-Phosphatidyl-1D-Myo-Inositol 3-Phosphate in the cytosol. HMR 6545 (EC 3.1.3.-), encoded by G_9108__46__1 or G_29085__46__1 or G_8776__46__1 or G_8898__46__1 or G_55613__46__1 or G_23371__46__1 or G_51559__46__1 or G_9896__46__1 or G_163404__46__1 or G_30833__46__1 or G_81537__46__1 or G_51496__46__1 or G_374462__46__1 or G_9107__46__1 or G_8446__46__1 or G_138639__46__1 or G_84814__46__1 or G_130367__46__1 or G_64419__46__1 or G_3636__46__1 or G_23203__46__1 or G_22876__46__1 or G_56953__46__1 or G_403313__46__1 or G_22908__46__1 or G_145553__46__1.
- ATP + 1-Phosphatidyl-1D-Myo-Inositol 3-Phosphate -> H+ + ADP + 1-Phosphatidyl-1D-Myo-Inositol 3,4-Bisphosphate in the cytosol. Phosphatidylinositol 3-Phosphate 4-Kinase (EC 2.7.1.68), encoded by G_55361__46__1 or G_5297__46__1 or G_8394__46__1 or G_23396__46__1 or G_8395__46__1 or G_5298__46__1. PMID 10358929, 9211928, 9367159. NCD FULLR corresponds to acyl/R groups in texts. NJ changed EC from 2.7.1.149 (pail5p) to 2.7.1.68 (pail4p) - NCD
- H2O + 1-Phosphatidyl-1D-Myo-Inositol 3,4-Bisphosphate -> Orthophosphate + 1-Phosphatidyl-1D-Myo-Inositol 3-Phosphate in the cytosol. 1-Phosphatidyl-1D-Myo-Inositol-3, 4-Bisphosphate 4-Phosphohydrolase (EC 3.1.3.66), encoded by G_3631__46__2 or G_8821__46__1.
- ATP + 1-Phosphatidyl-1D-Myo-Inositol 3-Phosphate -> H+ + ADP + 1-Phosphatidyl-1D-Myo-Inositol 3,5-Bisphosphate in the cytosol. Phosphatidylinositol 3-Phosphate 5-Kinase (EC 2.7.1.68), encoded by G_8394__46__1 or G_23396__46__1 or G_8395__46__1. PMID 10358929. NCD FULLR corresponds to acyl/R groups in texts. NJ changed EC from 2.7.1.149 (pail5p) to 2.7.1.68 (pail4p) - NCD
- ATP + 1-Phosphatidyl-1D-Myo-Inositol 3,5-Bisphosphate -> H+ + ADP + 1-Phosphatidyl-1D-Myo-Inositol 3,4,5-Trisphosphate in the cytosol. 1-Phosphatidylinositol-4-Phosphate 5-Kinase (EC 2.7.1.68), encoded by G_8395__46__1 or G_8394__46__1 or G_138429__46__1 or G_23396__46__1. PMID 9211928, 10231032, 11493657, 10358929.
- H2O + 1-Phosphatidyl-1D-Myo-Inositol 3,4-Bisphosphate -> Orthophosphate + 1-Phosphatidyl-1D-Myo-Inositol 4-Phosphate in the cytosol. Phosphatidylinositol-3, 4, 5-Trisphosphate 3-Phosphatase (EC 3.1.3.67), encoded by G_93492__46__1 or G_5728__46__1.
- ATP + 1-Phosphatidyl-1D-Myo-Inositol 4-Phosphate -> H+ + ADP + 1-Phosphatidyl-1D-Myo-Inositol 3,4-Bisphosphate in the cytosol. Phosphatidylinositol 4-Phosphate 3-Kinase (EC 2.7.1.68), encoded by (G_5291__46__1 and G_5295__46__3) or (G_5296__46__1 and G_5290__46__1) or (G_5293__46__1 and G_5296__46__1) or G_5287__46__1 or G_5286__46__1 or (G_5293__46__1 and G_8503__46__1) or (G_5293__46__1 and G_5295__46__3) or (G_5291__46__1 and G_8503__46__1) or (G_5295__46__3 and G_5290__46__1) or G_5288__46__1 or (G_5291__46__1 and G_5295__46__3) or (G_5296__46__1 and G_5291__46__1) or (G_23533__46__1 and G_5294__46__1) or (G_5293__46__1 and G_5295__46__3) or (G_5295__46__3 and G_5293__46__1) or (G_5290__46__1 and G_8503__46__1) or (G_5290__46__1 and G_5295__46__3) or (G_10870__46__1 and G_5294__46__1) or (G_5295__46__3 and G_5291__46__1) or (G_5290__46__1 and G_5295__46__3). PMID 7624799, 7713498, 8246984, 9113989, 9337861, 9830063, 9878262. NCD Notice that contrary to some standards in texts, KEGG, etc, the Rtotal group accounts for the whole fatty acyl CoA (so the CHO only accounts for the core backbone), manner in which Rtotal was produced accounts for O and H balances. Formation of the Rtotal group (rxn flux)accounted for mass balance for CoA NJ changed EC from 2.7.1.149 (pail5p) to 2.7.1.68 (pail4p) - NCD
- H2O + 1-Phosphatidyl-1D-Myo-Inositol 4-Phosphate -> H+ + Diglyceride + (1R,2R,3R,4R,5R,6S)-2,3,5,6-Tetrahydroxy-4-(Phosphonatooxy)Cyclohexyl Phosphate in the cytosol. Phosphatidylinositol 4-Phosphate Phospholipase C (EC 2.7.1.68), encoded by G_23236__46__2 or G_51196__46__1 or G_9651__46__1 or G_113026__46__1 or G_89869__46__1 or G_23007__46__1 or G_5334__46__1 or G_5331__46__1 or G_5333__46__1 or G_257068__46__1 or G_5332__46__2 or G_23236__46__2 or G_5335__46__1 or G_5335__46__1 or G_5336__46__1 or G_5330__46__1 or G_5332__46__2 or G_84812__46__1. PMID 10702670, 10702683, 10760467, 11022047, 11022048, 11118617, 12117804, 12213492, 12416999, 13333955, 15140260, 1644792, 2167438, 7607669, 7612006, 7633416, 7789993, 7835906, 7849701, 7890667, 8530101, 9345909.
- H2O + 1-Phosphatidyl-1D-Myo-Inositol 4-Phosphate -> Orthophosphate + 1-Phosphatidyl-1D-Myo-Inositol in the cytosol. Phosphatidylinositol-4-Phosphate 4-Phosphatase (EC 2.7.1.68), no gene assigned. PMID 2425833.
- ATP + 1-Phosphatidyl-1D-Myo-Inositol -> H+ + ADP + 1-Phosphatidyl-1D-Myo-Inositol 3-Phosphate in the cytosol. Phosphatidylinositol 3-Kinase (EC 2.7.1.137), encoded by (G_5295__46__3 and G_5291__46__1) or (G_23533__46__1 and G_5294__46__1) or (G_5290__46__1 and G_5295__46__3) or (G_5293__46__1 and G_5295__46__3) or G_5287__46__1 or G_5286__46__1 or (G_5293__46__1 and G_5296__46__1) or (G_5295__46__3 and G_5293__46__1) or (G_5296__46__1 and G_5291__46__1) or (G_5290__46__1 and G_5295__46__3) or G_5288__46__1 or (G_5290__46__1 and G_8503__46__1) or (G_5291__46__1 and G_5295__46__3) or (G_10870__46__1 and G_5294__46__1) or (G_5291__46__1 and G_8503__46__1) or (G_5293__46__1 and G_5295__46__3) or (G_5296__46__1 and G_5290__46__1) or G_5289__46__1 or (G_5293__46__1 and G_8503__46__1) or (G_5291__46__1 and G_5295__46__3) or (G_5295__46__3 and G_5290__46__1). PMID 7624799, 7628435, 7713498, 8246984, 9113989, 9337861, 9830063, 9878262.
- ATP + 1-Phosphatidyl-1D-Myo-Inositol -> H+ + ADP + 1-Phosphatidyl-1D-Myo-Inositol 5-Phosphate in the cytosol. Phosphatidylinositol 5-Kinase (EC 2.7.1.68), encoded by G_8394__46__1 or G_23396__46__1 or G_8395__46__1. PMID 10358929, 9660759.
- ATP + 1-Phosphatidyl-1D-Myo-Inositol 5-Phosphate -> H+ + ADP + 1-Phosphatidyl-1D-Myo-Inositol 3,5-Bisphosphate in the cytosol. Phosphatidylinositol-5-Phosphate 3-Kinase (EC 2.7.1.153), encoded by (G_5295__46__3 and G_5291__46__1) or (G_23533__46__1 and G_5294__46__1) or (G_5295__46__3 and G_5290__46__1) or (G_5293__46__1 and G_5295__46__3) or G_5287__46__1 or G_5286__46__1 or (G_5293__46__1 and G_5296__46__1) or (G_5295__46__3 and G_5293__46__1) or (G_5296__46__1 and G_5291__46__1) or (G_5290__46__1 and G_5295__46__3) or G_5288__46__1 or (G_5290__46__1 and G_8503__46__1) or (G_5291__46__1 and G_5295__46__3) or (G_10870__46__1 and G_5294__46__1) or (G_5291__46__1 and G_8503__46__1) or (G_5293__46__1 and G_5295__46__3) or (G_5296__46__1 and G_5290__46__1) or G_5289__46__1 or (G_5293__46__1 and G_8503__46__1) or (G_5291__46__1 and G_5295__46__3) or (G_5290__46__1 and G_5295__46__3). PMID 10358929.
- ATP + 1-Phosphatidyl-1D-Myo-Inositol 5-Phosphate -> H+ + ADP + Phosphatidylinositol 4,5-Bisphosphate in the cytosol. Phosphatidylinositol-5-Phosphate 4-Kinase (EC 2.7.1.149), encoded by G_5297__46__1 or G_55361__46__1 or G_5298__46__1. PMID 10358929, 9211928, 9367159.
- H2O + Phosphatidylinositol 4,5-Bisphosphate -> Orthophosphate + 1-Phosphatidyl-1D-Myo-Inositol 5-Phosphate in the cytosol. Phosphatidylinositol-4, 5-Bisphosphate 4-Phosphatase, no gene assigned. PMID 10358929.
- H2O + 1-Phosphatidyl-1D-Myo-Inositol 5-Phosphate -> Orthophosphate + 1-Phosphatidyl-1D-Myo-Inositol in the cytosol. Phosphatidylinositol-3, 4, 5-Trisphosphate 3-Phosphatase (EC 3.1.3.67), encoded by G_93492__46__1 or G_5728__46__1. PMID 7556092, 9367831.
- H2O + 1-Phosphatidyl-1D-Myo-Inositol -> H+ + Diglyceride + 1D-Myo-Inositol 1-Phosphate in the cytosol. Phosphatidylinositol Phospholipase C (EC 3.1.4.3), encoded by G_23236__46__2 or G_5336__46__1 or G_23007__46__1 or G_113026__46__1 or G_89869__46__1 or G_84812__46__1 or G_9651__46__1 or G_5335__46__1 or G_51196__46__1 or G_257068__46__1 or G_5332__46__2 or G_5331__46__1 or G_5335__46__1 or G_5334__46__1 or G_5332__46__2 or G_5330__46__1 or G_23236__46__2 or G_5333__46__1. PMID 10702670, 10702683, 10760467, 11022047, 11022048, 11118617, 12117804, 12213492, 12416999, 13333955, 15140260, 1644792, 2167438, 7607669, 7612006, 7633416, 7789993, 7835906, 7849701, 7890667, 8530101, 9345909.
- H2O + Phosphatidylinositol 4,5-Bisphosphate -> Orthophosphate + 1-Phosphatidyl-1D-Myo-Inositol 4-Phosphate in the cytosol. Phosphatidylinositol-4, 5-Bisphosphate 5-Phosphatase (EC 3.1.3.36), encoded by G_8867__46__2 or G_56623__46__1 or G_4952__46__1 or G_8871__46__1 or G_8867__46__2 or G_4952__46__1 or G_3633__46__1. PMID 10764818, 12915445, 7721860, 7761412.
- H2O + Phosphatidylinositol 4,5-Bisphosphate -> H+ + Diglyceride + 1D-Myo-Inositol 1,4,5-Trisphosphate in the cytosol. Phosphatidylinositol 4, 5-Bisphosphate Phospholipase C (EC 3.1.4.11), encoded by G_23236__46__2 or G_5336__46__1 or G_9651__46__1 or G_113026__46__1 or G_89869__46__1 or G_84812__46__1 or G_5330__46__1 or G_5335__46__1 or G_51196__46__1 or G_5333__46__1 or G_5332__46__2 or G_5331__46__1 or G_5335__46__1 or G_5334__46__1 or G_5332__46__2 or G_257068__46__1 or G_23236__46__2 or G_23007__46__1. PMID 10702670, 10702683, 10760467, 11022047, 11022048, 11118617, 12117804, 12213492, 12416999, 13333955, 15140260, 1644792, 2167438, 7607669, 7612006, 7633416, 7789993, 7835906, 7849701, 7890667, 8530101, 9345909.
- H2O + 1-Phosphatidyl-1D-Myo-Inositol 3,4,5-Trisphosphate -> Phosphatidylinositol 4,5-Bisphosphate + Orthophosphate in the nucleus. Phosphatidylinositol-3, 4, 5-Trisphosphate 3-Phosphatase, Nuclear (EC 3.1.3.67), encoded by G_5728__46__1. PMID 11463863, 12728269.
- ATP + Phosphatidylinositol 4,5-Bisphosphate -> H+ + ADP + 1-Phosphatidyl-1D-Myo-Inositol 3,4,5-Trisphosphate in the nucleus. Phosphatidylinositol 4, 5-Bisphosphate 3-Kinase, Nuclear (EC 2.7.1.153), no gene assigned. PMID 12728269.
- H2O + 1-Phosphatidyl-1D-Myo-Inositol 3,4,5-Trisphosphate -> Orthophosphate + 1-Phosphatidyl-1D-Myo-Inositol 3,4-Bisphosphate in the nucleus. Phosphatidylinositol-3, 4, 5-Trisphosphate 5-Phosphatase, Nuclear, no gene assigned. PMID 12728269.
- H2O + 1-Phosphatidyl-1D-Myo-Inositol 3,4-Bisphosphate -> 1-Phosphatidyl-1D-Myo-Inositol 4-Phosphate + Orthophosphate in the nucleus. Phosphatidylinositol-3, 4-Bisphosphate 3-Phosphatase, Nuclear, no gene assigned. PMID 12728269.
- ATP + 1-Phosphatidyl-1D-Myo-Inositol 4-Phosphate -> H+ + ADP + 1-Phosphatidyl-1D-Myo-Inositol 3,4-Bisphosphate in the nucleus. Phosphatidylinositol 4-Phosphate 3-Kinase, Nuclear, no gene assigned. PMID 12728269. NCD Notice that contrary to some standards in texts, KEGG, etc, the Rtotal group accounts for the whole fatty acyl CoA (so the CHO only accounts for the core backbone), manner in which Rtotal was produced accounts for O and H balances. Formation of the Rtotal group (rxn flux)accounted for mass balance for CoA NJ changed EC from 2.7.1.149 (pail5p) to 2.7.1.68 (pail4p) - NCD
- H2O + 1-Phosphatidyl-1D-Myo-Inositol 3,4-Bisphosphate -> Orthophosphate + 1-Phosphatidyl-1D-Myo-Inositol 3-Phosphate in the nucleus. Phosphatidylinositol-3, 4-Bisphosphate 4-Phosphatase, Nuclear, no gene assigned. PMID 12728269.
- H2O + 1-Phosphatidyl-1D-Myo-Inositol 3-Phosphate -> 1-Phosphatidyl-1D-Myo-Inositol + Orthophosphate in the nucleus. Phosphatidylinositol-3-Phosphate 3-Phosphatase, Nuclear (EC 2.6.1.58), no gene assigned. PMID 12728269. EC 3.1.3.- NCD
- ATP + 1-Phosphatidyl-1D-Myo-Inositol -> H+ + ADP + 1-Phosphatidyl-1D-Myo-Inositol 3-Phosphate in the nucleus. Phosphatidylinositol 3-Kinase, Nuclear (EC 2.7.1.137), no gene assigned. PMID 12728269.
- ATP + 1-Phosphatidyl-1D-Myo-Inositol 3-Phosphate -> H+ + ADP + 1-Phosphatidyl-1D-Myo-Inositol 3,4-Bisphosphate in the nucleus. Phosphatidylinositol 3-Phosphate 4-Kinase, Nuclear (EC 1.14.16.1), no gene assigned. PMID 12728269. NCD FULLR corresponds to acyl/R groups in texts. NJ changed EC from 2.7.1.149 (pail5p) to 2.7.1.68 (pail4p) - NCD
- ATP + 1-Phosphatidyl-1D-Myo-Inositol 3,4-Bisphosphate -> H+ + ADP + 1-Phosphatidyl-1D-Myo-Inositol 3,4,5-Trisphosphate in the nucleus. Phosphatidylinositol 3, 4-Bisphosphate 5-Kinase, Nuclear (EC 2.6.1.58), no gene assigned. PMID 12728269.
- ATP + 1-Phosphatidyl-1D-Myo-Inositol -> H+ + ADP + 1-Phosphatidyl-1D-Myo-Inositol 4-Phosphate in the nucleus. Phosphatidylinositol 4-Kinase, Nuclear (EC 2.7.1.67), no gene assigned. PMID 12728269.
- ATP + 1-Phosphatidyl-1D-Myo-Inositol 4-Phosphate -> H+ + ADP + Phosphatidylinositol 4,5-Bisphosphate in the nucleus. Phosphatidylinositol 4-Phosphate 5-Kinase, Nuclear (EC 2.7.1.68), no gene assigned. PMID 12728269. Notice that contrary to some standards in texts, KEGG, etc, the Rtotal group accounts for the whole fatty acyl CoA (so the CHO only accounts for the core backbone), manner in which Rtotal was produced accounts for O and H balances. Formation of the Rtotal group (rxn flux)accounted for mass balance for CoA NJ changed EC from 2.7.1.149 (pail5p) to 2.7.1.68 (pail4p) - NCD
- H2O + Phosphatidylinositol 4,5-Bisphosphate -> 1-Phosphatidyl-1D-Myo-Inositol 4-Phosphate + Orthophosphate in the nucleus. Phosphatidylinositol-4, 5-Bisphosphate 5-Phosphatase, Nuclear (EC 3.1.3.36), no gene assigned. PMID 12728269.
- H2O + 1-Phosphatidyl-1D-Myo-Inositol 4-Phosphate -> H+ + Diglyceride + (1R,2R,3R,4R,5R,6S)-2,3,5,6-Tetrahydroxy-4-(Phosphonatooxy)Cyclohexyl Phosphate in the nucleus. Phosphatidylinositol 4-Phosphate Phospholipase C, Nucleus, encoded by G_23236__46__2 or G_23236__46__2. PMID 10760467, 11118617, 12213492.
- ATP + 1-Phosphatidyl-1D-Myo-Inositol -> H+ + ADP + 1-Phosphatidyl-1D-Myo-Inositol 5-Phosphate in the nucleus. Phosphatidylinositol 5-Kinase, Nuclear (EC 2.7.1.68), no gene assigned. PMID 12728269.
- ATP + 1-Phosphatidyl-1D-Myo-Inositol 5-Phosphate -> H+ + ADP + Phosphatidylinositol 4,5-Bisphosphate in the nucleus. Phosphatidylinositol-5-Phosphate 4-Kinase, Nuclear (EC 2.7.1.149), no gene assigned. PMID 12728269.
- H2O + 1-Phosphatidyl-1D-Myo-Inositol -> H+ + Diglyceride + 1D-Myo-Inositol 1-Phosphate in the nucleus. Phosphatidylinositol Phospholipase C, Nucleus (EC 3.1.4.3), encoded by G_23236__46__2 or G_23236__46__2. PMID 10760467, 11118617, 12213492.
- H2O + 5-Diphosphoinositol Pentakisphosphate -> H+ + Orthophosphate + Myo-Inositol Hexakisphosphate in the cytosol. 5-Diphosphoinositol-1, 2, 3, 4, 6-Pentakisphosphate Diphosphohydrolase (EC 3.6.1.52), encoded by G_117283__46__1 or G_9807__46__2 or G_9807__46__2. PMID 11502751.
- ATP + Myo-Inositol Hexakisphosphate -> ADP + 5-Diphosphoinositol Pentakisphosphate in the cytosol. ATP:1D-Myo-Inositol-Hexakisphosphate 5-Phosphotransferase (EC 2.7.4.21), encoded by G_51447__46__3 or G_23262__46__1 or G_117283__46__1 or G_9677__46__1 or G_9807__46__2.
- H2O + 1-Phosphatidyl-1D-Myo-Inositol 5-Phosphate -> Orthophosphate + 1-Phosphatidyl-1D-Myo-Inositol in the Golgi apparatus. Phosphatidylinositol-3, 4, 5-Trisphosphate 3-Phosphatase (EC 3.1.3.67), encoded by G_93492__46__1 or G_5728__46__1. PMID 7556092, 9367831.
- ATP + 1-Phosphatidyl-1D-Myo-Inositol -> H+ + ADP + 1-Phosphatidyl-1D-Myo-Inositol 5-Phosphate in the Golgi apparatus. 1-Phosphatidylinositol-4-Phosphate 5-Kinase (EC 2.7.1.68), encoded by G_8395__46__1 or G_8394__46__1 or G_138429__46__1 or G_23396__46__1. PMID 9211928, 10231032, 11493657, 10358929.

Subsystem: Inositol phosphate metabolism